AB141P03_SEED_model (joshamilton/Hamilton_acI_2017): Purine metabolism
Organism: an organism or community that the file does not name
20 reactions and 7 genes.
The model file names no subsystems; reactions are grouped by the subsystem or pathway that their identifiers have in BiGG, VMH, KEGG or MetaCyc, so a group may be only a fragment of its pathway.

- H+ + Phosphate + Deoxyguanosine <=> Guanine + deoxyribose-1-phosphate in the cytosol_0. Deoxyguanosine:orthophosphate ribosyltransferase (EC 2.4.2.4), encoded by AB141P03_CDS_1123.
- Guanine + PRPP => GMP + PPi in the cytosol_0. GMP:pyrophosphate phosphoribosyltransferase (EC 2.4.2.7), encoded by AB141P03_CDS_1229.
- ATP + GMP <=> ADP + GDP in the cytosol_0. ATP:(d)GMP phosphotransferase (EC 2.7.4.8), encoded by AB141P03_CDS_928.
- H+ + Phosphate + Guanosine <=> Ribose 1-phosphate + Guanine in the cytosol_0. guanosine:orthophosphate ribosyltransferase (EC 2.4.2.15), encoded by AB141P03_CDS_1123.
- H+ + Xanthosine + Phosphate <=> Ribose 1-phosphate + XAN in the cytosol_0. Xanthosine:orthophosphate ribosyltransferase (EC 2.4.2.1), encoded by AB141P03_CDS_1123.
- XAN + PRPP => XMP + PPi in the cytosol_0. XMP:pyrophosphate phosphoribosyltransferase (EC 2.4.2.22), encoded by AB141P03_CDS_1229.
- H+ + Adenosine + Phosphate <=> Ribose 1-phosphate + Adenine in the cytosol_0. Adenosine:orthophosphate ribosyltransferase (EC 2.4.2.1), encoded by AB141P03_CDS_1123.
- Adenine + PRPP => AMP + PPi in the cytosol_0. AMP:pyrophosphate phosphoribosyltransferase (EC 2.4.2.7), encoded by AB141P03_CDS_910.
- Deoxyadenosine + H+ + Phosphate <=> Adenine + deoxyribose-1-phosphate in the cytosol_0. Deoxyadenosine:orthophosphate ribosyltransferase (EC 2.4.2.4), encoded by AB141P03_CDS_1123.
- H+ + Deoxyinosine + Phosphate <=> HYXN + deoxyribose-1-phosphate in the cytosol_0. Deoxyinosine:orthophosphate ribosyltransferase (EC 2.4.2.4), encoded by AB141P03_CDS_1123.
- HYXN + PRPP => IMP + PPi in the cytosol_0. IMP:pyrophosphate phosphoribosyltransferase (EC 2.4.2.8), encoded by AB141P03_CDS_1229.
- Inosine + H+ + Phosphate <=> Ribose 1-phosphate + HYXN in the cytosol_0. inosine:orthophosphate ribosyltransferase (EC 2.4.2.15), encoded by AB141P03_CDS_1123.
- Deoxyadenosine + H+ + H2O => NH3 + Deoxyinosine in the cytosol_0. Deoxyadenosine aminohydrolase (EC 3.5.4.4), encoded by AB141P03_CDS_1118.
- ATP + GTP <=> AMP + Guanosine 5'-triphosphate,3'-diphosphate in the cytosol_0. ATP:GTP 3'-pyrophosphotransferase (EC 2.7.6.5), encoded by AB141P03_CDS_1207.
- H+ + H2O + Adenosine => Inosine + NH3 in the cytosol_0. Adenosine aminohydrolase (EC 3.5.4.4), encoded by AB141P03_CDS_1118.
- 5'-Phosphoribosyl-4-carboxy-5-aminoimidazole + H+ => CO2 + AIR in the cytosol_0. 1-(5-Phospho-D-ribosyl)-5-amino-4-imidazolecarboxylate carboxy-lyase (EC 4.1.1.21), encoded by AB141P03_CDS_1125.
- dGMP + ATP <=> dGDP + ADP in the cytosol_0. ATP:(d)GMP phosphotransferase (EC 2.7.4.8), encoded by AB141P03_CDS_928.
- ATP + H2O => H+ + Phosphate + ADP in the cytosol_0. ATP phosphohydrolase (protein-secreting) (EC 3.6.3.50), encoded by unknown gene.
- H+ + 5-Hydroxy-2-oxo-4-ureido-2,5-dihydro-1H-imidazole-5-carboxylate => CO2 + (R)-Allantoin in the cytosol_0. rxn04457, encoded by unknown gene.
- H+ + 5-Hydroxy-2-oxo-4-ureido-2,5-dihydro-1H-imidazole-5-carboxylate => Allantoin + CO2 in the cytosol_0. rxn04456 (EC 4.1.1.-), encoded by unknown gene.